Transport in an organism or community that the file does not name
Subsystem of ECOR32_model (tsuruubi/ECORMA), a genome-scale metabolic model of an organism or community that the file does not name. It holds 93 reactions and 70 genes.
The model file names no subsystems; reactions are grouped by the subsystem or pathway that their identifiers have in BiGG, VMH, KEGG or MetaCyc, so a group may be only a fragment of its pathway.

reaction | equation | compartment | EC | gene rule | PMID
4-hydroxy-L-threonine transport | 4-Hydroxy-L-threonine [extracellular space] <-> 4-Hydroxy-L-threonine [periplasm] | several | - | ECOR32_cds_0313 or ECOR32_cds_0471 or ECOR32_cds_1459 or ECOR32_cds_2470 or ECOR32_cds_3897 or ECOR32_cds_4267 | -
N-Acetyl-D-glucosamine transport via PEP:Pyr PTS | N-Acetyl-D-glucosamine [extracellular space] + Phosphoenolpyruvate [cytosol] -> N-Acetyl-D-glucosamine 6-phosphate [cytosol] + Pyruvate [cytosol] | several | - | ECOR32_cds_3734 or ECOR32_cds_4081 or (ECOR32_cds_3180 and ECOR32_cds_4081) | -
Galactose transport via PTS | D-Galactose [extracellular space] + Phosphoenolpyruvate [cytosol] <-> D-Galactose 6-phosphate [cytosol] + Pyruvate [cytosol] | several | - | ECOR32_cds_3734 | -
Acetoin transport via ABC system | R Acetoin [extracellular space] + ATP [cytosol] + H2O [cytosol] -> R Acetoin [cytosol] + ADP [cytosol] + H+ [cytosol] + Phosphate [cytosol] | several | - | ECOR32_cds_0090 | -
L-alanine transport via ABC system | L-Alanine [extracellular space] + ATP [cytosol] + H2O [cytosol] -> ADP [cytosol] + L-Alanine [cytosol] + H+ [cytosol] + Phosphate [cytosol] | several | - | ECOR32_cds_0728 | -
Arbutin transport via PEPPyr PTS | Arbutin [extracellular space] + Phosphoenolpyruvate [cytosol] -> Arbutin 6-phosphate [cytosol] + Pyruvate [cytosol] | several | - | ECOR32_cds_3734 or ECOR32_cds_4081 or (ECOR32_cds_3180 and ECOR32_cds_4081) | -
L-arabinose transport via ABC system | L-Arabinose [extracellular space] + ATP [cytosol] + H2O [cytosol] -> ADP [cytosol] + L-Arabinose [cytosol] + H+ [cytosol] + Phosphate [cytosol] | several | 3.6.3.17 | ECOR32_cds_0276 | -
L-arabinose transport via proton symport | L-Arabinose [extracellular space] + H+ [extracellular space] -> L-Arabinose [cytosol] + H+ [cytosol] | several | - | ECOR32_cds_2234 or ECOR32_cds_3034 | -
Arginineornithine antiporter | L-Arginine [extracellular space] + L Ornithine [cytosol] <-> L-Arginine [cytosol] + L Ornithine [extracellular space] | several | - | - | -
L-ascorbate transport via PEP:Pyr PTS | L-Ascorbate [extracellular space] + Phosphoenolpyruvate [cytosol] -> L-ascorbate-6-phosphate [cytosol] + Pyruvate [cytosol] | several | - | ECOR32_cds_3734 and ECOR32_cds_4385 and ECOR32_cds_4386 | -
L-aspartate transport via ABC system | L-Aspartate [extracellular space] + ATP [cytosol] + H2O [cytosol] -> ADP [cytosol] + L-Aspartate [cytosol] + H+ [cytosol] + Phosphate [cytosol] | several | 3.6.3.21 | ECOR32_cds_0728 | -
Cytochrome c peroxidase | 2 Ferrocytochrome c C42H53FeN8O6S2 [cytosol] + Hydrogen peroxide [periplasm] -> 2 Ferricytochrome c C42H52FeN8O6S2 [cytosol] + 2 H2O [periplasm] | several | - | ECOR32_cds_3422 | -
Cadminum transport out via antiport | Cadmium [cytosol] + H+ [extracellular space] + Potassium [extracellular space] -> Cadmium [extracellular space] + H+ [cytosol] + Potassium [cytosol] | several | - | - | -
Choline transport via ABC system | ATP [cytosol] + Choline [extracellular space] + H2O [cytosol] -> ADP [cytosol] + Choline [cytosol] + H+ [cytosol] + Phosphate [cytosol] | several | - | ECOR32_cds_1229 or ECOR32_cds_2086 or ECOR32_cds_3652 or (ECOR32_cds_1229 and ECOR32_cds_2086) | -
Choline sulfate transport in via ABC system | ATP [cytosol] + Choline sulfate [extracellular space] + H2O [cytosol] -> ADP [cytosol] + Choline sulfate [cytosol] + H+ [cytosol] + Phosphate [cytosol] | several | - | ECOR32_cds_3652 | -
Cobalt transport via ABC system | ATP [cytosol] + Co2+ [extracellular space] + H2O [cytosol] -> ADP [cytosol] + Co2+ [cytosol] + H+ [cytosol] + Phosphate [cytosol] | several | - | ECOR32_cds_0729 or ECOR32_cds_3648 | -
Crotonobetaine transport in via ABC system | ATP [cytosol] + Crotonobetaine [extracellular space] + H2O [cytosol] -> ADP [cytosol] + Crotonobetaine [cytosol] + H+ [cytosol] + Phosphate [cytosol] | several | - | ECOR32_cds_3652 | -
L-cysteine transport via ABC system | ATP [cytosol] + L-Cysteine [extracellular space] + H2O [cytosol] -> ADP [cytosol] + L-Cysteine [cytosol] + H+ [cytosol] + Phosphate [cytosol] | several | 3.6.3.21 | ECOR32_cds_0728 | -
Dodecanoate transport via proton symport | Dodecanoate (n-C12:0) [periplasm] + H+ [periplasm] -> Dodecanoate (n-C12:0) [cytosol] + H+ [cytosol] | several | - | ECOR32_cds_3758 | -
1-deoxy-d-xyluose transport | 1-deoxy-D-xylulose [extracellular space] <-> 1-deoxy-D-xylulose [periplasm] | several | - | ECOR32_cds_0313 or ECOR32_cds_0471 or ECOR32_cds_1459 or ECOR32_cds_2470 or ECOR32_cds_3897 or ECOR32_cds_4267 | -
Iron (II) transport via ABC system | ATP [cytosol] + Fe2+ [extracellular space] + H2O [cytosol] -> ADP [cytosol] + Fe2+ [cytosol] + H+ [cytosol] + Phosphate [cytosol] | several | - | ECOR32_cds_1851 and ECOR32_cds_2008 | -
Iron (III) transport via ABC system | ATP [cytosol] + Iron (Fe3+) [extracellular space] + H2O [cytosol] -> ADP [cytosol] + Iron (Fe3+) [cytosol] + H+ [cytosol] + Phosphate [cytosol] | several | 3.6.3.30 | ECOR32_cds_1517 | -
Ferric iron uptake, plasma membrane | Iron (Fe3+) [extracellular space] <-> Iron (Fe3+) [cytosol] | several | - | ECOR32_cds_1214 or (ECOR32_cds_1213 and ECOR32_cds_1214) | -
Iron  III  dicitrate transport via ABC system | ATP [cytosol] + 2 Citrate [extracellular space] + Iron (Fe3+) [extracellular space] + H2O [cytosol] -> ADP [cytosol] + 2 Citrate [cytosol] + Iron (Fe3+) [cytosol] + H+ [cytosol] + Phosphate [cytosol] | several | - | ECOR32_cds_1229 | -
D-fructose transport via PEP:Pyr PTS | D-Fructose [extracellular space] + Phosphoenolpyruvate [cytosol] -> D-Fructose 1-phosphate [cytosol] + Pyruvate [cytosol] | several | - | ECOR32_cds_3730 or ECOR32_cds_4021 or ECOR32_cds_4081 or (ECOR32_cds_3180 and ECOR32_cds_4081) or (ECOR32_cds_3182 and ECOR32_cds_3734) or (ECOR32_cds_4021 and ECOR32_cds_4081) or (ECOR32_cds_4079 and ECOR32_cds_4080) or (ECOR32_cds_3180 and ECOR32_cds_4021 and ECOR32_cds_4081) | -
Galactitol transport via PEP:Pyr PTS | Galactitol [extracellular space] + Phosphoenolpyruvate [cytosol] -> Galactitol 1-phosphate [cytosol] + Pyruvate [cytosol] | several | - | ECOR32_cds_3734 or ECOR32_cds_4081 | -
D galactose transport in via proton symport | D-Galactose [extracellular space] + H+ [extracellular space] -> D-Galactose [cytosol] + H+ [cytosol] | several | - | ECOR32_cds_3034 | -
D-glucosamine transport via PEP:Pyr PTS | D-Glucosamine [extracellular space] + Phosphoenolpyruvate [cytosol] -> D-Glucosamine 6-phosphate [cytosol] + Pyruvate [cytosol] | several | - | ECOR32_cds_3734 or (ECOR32_cds_3180 and ECOR32_cds_4081) | -
Gamma butyrobetaine transport in via ABC system | ATP [cytosol] + Gamma-butyrobetaine [extracellular space] + H2O [cytosol] -> ADP [cytosol] + Gamma-butyrobetaine [cytosol] + H+ [cytosol] + Phosphate [cytosol] | several | - | ECOR32_cds_3652 | -
D-gluconate transport via proton symport, reversible | D-Gluconate [extracellular space] + H+ [extracellular space] -> D-Gluconate [cytosol] + H+ [cytosol] | several | - | ECOR32_cds_0923 | -
D-glucose transport via ABC system | ATP [cytosol] + D-Glucose [extracellular space] + H2O [cytosol] -> ADP [cytosol] + D-Glucose [cytosol] + H+ [cytosol] + Phosphate [cytosol] | several | 3.6.3.17 | ECOR32_cds_0276 or (ECOR32_cds_0276 and ECOR32_cds_0277) | -
D-glucose transport via PEP:Pyr PTS | D-Glucose [extracellular space] + Phosphoenolpyruvate [cytosol] -> D-Glucose 6-phosphate [cytosol] + Pyruvate [cytosol] | several | - | ECOR32_cds_3734 or ECOR32_cds_4081 or (ECOR32_cds_3180 and ECOR32_cds_4081) | -
L-glutamine transport via ABC system | ATP [cytosol] + L-Glutamine [extracellular space] + H2O [cytosol] -> ADP [cytosol] + L-Glutamine [cytosol] + H+ [cytosol] + Phosphate [cytosol] | several | 3.6.3.21 | ECOR32_cds_0728 | -
L-glutamate transport via ABC system | ATP [cytosol] + L-Glutamate [extracellular space] + H2O [cytosol] -> ADP [cytosol] + L-Glutamate [cytosol] + H+ [cytosol] + Phosphate [cytosol] | several | 3.6.3.21 | ECOR32_cds_0728 | -
Na+/glutamate symport | L-Glutamate [extracellular space] + Sodium [extracellular space] -> L-Glutamate [cytosol] + Sodium [cytosol] | several | - | ECOR32_cds_1546 | -
Glycerol 3 phosphate transport in via proton symport | Glycerol 3-phosphate [extracellular space] + H+ [extracellular space] -> Glycerol 3-phosphate [cytosol] + H+ [cytosol] | several | - | ECOR32_cds_2221 | -
Glycine betaine transport via ABC system | ATP [cytosol] + Glycine betaine [extracellular space] + H2O [cytosol] -> ADP [cytosol] + Glycine betaine [cytosol] + H+ [cytosol] + Phosphate [cytosol] | several | - | ECOR32_cds_1229 or ECOR32_cds_3652 or (ECOR32_cds_1229 and ECOR32_cds_2086) | -
Sn-Glycerol 3-phosphate transport via ABC system | ATP [cytosol] + Glycerol 3-phosphate [extracellular space] + H2O [cytosol] -> ADP [cytosol] + Glycerol 3-phosphate [cytosol] + H+ [cytosol] + Phosphate [cytosol] | several | 3.6.3.20 | ECOR32_cds_0276 | -
Glycerol-3-phosphate : phosphate antiporter | Glycerol 3-phosphate [extracellular space] + Phosphate [cytosol] -> Glycerol 3-phosphate [cytosol] + Phosphate [extracellular space] | several | - | ECOR32_cds_2221 | -
Glycine transport via ABC system | ATP [cytosol] + Glycine [periplasm] + H2O [cytosol] -> ADP [cytosol] + Glycine [cytosol] + H+ [cytosol] + Phosphate [cytosol] | several | - | ECOR32_cds_3114 and ECOR32_cds_3115 and ECOR32_cds_3116 and ECOR32_cds_3117 | -
H2s transport (diffusion) | Hydrogen sulfide [cytosol] <-> Hydrogen sulfide [extracellular space] | several | - | none (spontaneous) | -
Hexadecanoate transport via proton symport | H+ [periplasm] + Hexadecanoate (n-C16:0) [periplasm] -> H+ [cytosol] + Hexadecanoate (n-C16:0) [cytosol] | several | - | ECOR32_cds_3762 | -
L-histidine transport via ABC system | ATP [cytosol] + H2O [cytosol] + L-Histidine [extracellular space] -> ADP [cytosol] + H+ [cytosol] + L-Histidine [cytosol] + Phosphate [cytosol] | several | 3.6.3.21 | ECOR32_cds_0728 | -
Hydroquinone transport inout via proton symport | H+ [extracellular space] + Hydroquinone [extracellular space] <-> H+ [cytosol] + Hydroquinone [cytosol] | several | - | - | -
L-isoleucine transport via ABC system | ATP [cytosol] + H2O [cytosol] + L-Isoleucine [extracellular space] -> ADP [cytosol] + H+ [cytosol] + L-Isoleucine [cytosol] + Phosphate [cytosol] | several | - | ECOR32_cds_0728 | -
Inositol transport in via proton symport | H+ [extracellular space] + Myo-Inositol [extracellular space] -> H+ [cytosol] + Myo-Inositol [cytosol] | several | - | ECOR32_cds_3034 | -
Lactose transport via ABC system (import) | ATP [cytosol] + H2O [cytosol] + Lactose [extracellular space] -> ADP [cytosol] + H+ [cytosol] + Lactose [cytosol] + Phosphate [cytosol] | several | - | ECOR32_cds_0275 or ECOR32_cds_0276 | -
L-leucine transport via ABC system | ATP [cytosol] + H2O [cytosol] + L-Leucine [extracellular space] -> ADP [cytosol] + H+ [cytosol] + L-Leucine [cytosol] + Phosphate [cytosol] | several | - | ECOR32_cds_0728 | -
L-leucine transport in via sodium symport | L-Leucine [periplasm] + Sodium [periplasm] <-> L-Leucine [cytosol] + Sodium [cytosol] | several | - | ECOR32_cds_1326 | -
MALTHPabc | ATP [cytosol] + H2O [cytosol] + Maltoheptaose [extracellular space] -> ADP [cytosol] + H+ [cytosol] + Maltoheptaose [cytosol] + Phosphate [cytosol] | several | - | ECOR32_cds_0276 and ECOR32_cds_0277 | -
Maltohexaose transport via ABC system | ATP [cytosol] + H2O [cytosol] + Maltohexaose [extracellular space] -> ADP [cytosol] + H+ [cytosol] + Maltohexaose [cytosol] + Phosphate [cytosol] | several | - | ECOR32_cds_0276 and ECOR32_cds_0277 and ECOR32_cds_0283 | -
Maltotriose transport via ABC system | ATP [cytosol] + H2O [cytosol] + Maltotriose [extracellular space] -> ADP [cytosol] + H+ [cytosol] + Maltotriose [cytosol] + Phosphate [cytosol] | several | 3.6.3 | ECOR32_cds_0276 and ECOR32_cds_0277 and ECOR32_cds_0283 | -
Maltose transport via ABC system | ATP [cytosol] + H2O [cytosol] + Maltose [extracellular space] -> ADP [cytosol] + H+ [cytosol] + Maltose [cytosol] + Phosphate [cytosol] | several | 3.6.3.19 | ECOR32_cds_0276 or ECOR32_cds_0283 or (ECOR32_cds_0276 and ECOR32_cds_0277) | -
Maltose transport via PEP:Pyr PTS | Maltose [extracellular space] + Phosphoenolpyruvate [cytosol] -> Maltose 6'-phosphate [cytosol] + Pyruvate [cytosol] | several | - | ECOR32_cds_3734 or (ECOR32_cds_3180 and ECOR32_cds_4081) | -
Na+/malate symporter | L-Malate [extracellular space] + Sodium [extracellular space] -> L-Malate [periplasm] + Sodium [periplasm] | several | - | ECOR32_cds_3595 | -
D-mannose transport via PEP:Pyr PTS | D-Mannose [extracellular space] + Phosphoenolpyruvate [cytosol] -> D-Mannose 6-phosphate [cytosol] + Pyruvate [cytosol] | several | - | ECOR32_cds_3734 or ECOR32_cds_4081 or (ECOR32_cds_3180 and ECOR32_cds_4020 and ECOR32_cds_4081) or (ECOR32_cds_3730 and ECOR32_cds_3731 and ECOR32_cds_4021) | -
D-methionine transport via ABC system | ATP [cytosol] + H2O [cytosol] + D-Methionine [extracellular space] -> ADP [cytosol] + H+ [cytosol] + D-Methionine [cytosol] + Phosphate [cytosol] | several | - | ECOR32_cds_2065 or ECOR32_cds_3652 | -
L-methionine transport via ABC system | ATP [cytosol] + H2O [cytosol] + L-Methionine [extracellular space] -> ADP [cytosol] + H+ [cytosol] + L-Methionine [cytosol] + Phosphate [cytosol] | several | - | ECOR32_cds_0728 or ECOR32_cds_2065 | -
Magnesium transport in/out via permease (no H+) | Magnesium [cytosol] <-> Magnesium [extracellular space] | several | - | ECOR32_cds_2111 | -
Mannitol transport via PEP:Pyr PTS | D-Mannitol [extracellular space] + Phosphoenolpyruvate [cytosol] -> D-Mannitol 1-phosphate [cytosol] + Pyruvate [cytosol] | several | - | ECOR32_cds_3734 or ECOR32_cds_4081 or (ECOR32_cds_3180 and ECOR32_cds_4081) | -
Manganese transport via ABC system | ATP [cytosol] + H2O [cytosol] + Manganese [extracellular space] -> ADP [cytosol] + H+ [cytosol] + Manganese [cytosol] + Phosphate [cytosol] | several | 3.6.3.35 | ECOR32_cds_2548 or ECOR32_cds_3584 | -
NADH: quinone oxidoreductas, NQR-type | 4 H+ [cytosol] + Sodium [cytosol] + NADH [cytosol] + Ubiquinone-8 [cytosol] -> 3 H+ [periplasm] + Sodium [periplasm] + NAD+ [cytosol] + Ubiquinol-8 [cytosol] | several | - | ECOR32_cds_1647 | -
Octadecanoate transport via proton symport | H+ [periplasm] + Octadecanoate (n-C18:0) [periplasm] -> H+ [cytosol] + Octadecanoate (n-C18:0) [cytosol] | several | - | ECOR32_cds_3760 | -
Octadecenoate transport via proton symport | H+ [periplasm] + Octadecenoate (n-C18:1) [periplasm] -> H+ [cytosol] + Octadecenoate (n-C18:1) [cytosol] | several | - | ECOR32_cds_3760 | -
Phosphate transport in/out via three Na+ symporter | 3 Sodium [extracellular space] + Phosphate [extracellular space] -> 3 Sodium [cytosol] + Phosphate [cytosol] | several | - | ECOR32_cds_3470 | -
L-proline transport via ABC system | ATP [cytosol] + H2O [cytosol] + L-Proline [extracellular space] -> ADP [cytosol] + H+ [cytosol] + Phosphate [cytosol] + L-Proline [cytosol] | several | - | ECOR32_cds_0728 or ECOR32_cds_1229 | -
Putrescine transport via ABC system | ATP [cytosol] + H2O [cytosol] + Putrescine [extracellular space] -> ADP [cytosol] + H+ [cytosol] + Phosphate [cytosol] + Putrescine [cytosol] | several | 3.6.3.31 | ECOR32_cds_1229 or ECOR32_cds_2086 | -
Agmatine/putrescine antiporter (periplasm) | Agmatine [periplasm] + Putrescine [cytosol] <-> Agmatine [cytosol] + Putrescine [periplasm] | several | - | ECOR32_cds_2983 | -
Raffinose transport in via proton symport | H+ [extracellular space] + Raffinose [extracellular space] -> H+ [cytosol] + Raffinose [cytosol] | several | - | - | -
Riboflavin transport in via proton symport | H+ [extracellular space] + Riboflavin C17H20N4O6 [extracellular space] -> H+ [cytosol] + Riboflavin C17H20N4O6 [cytosol] | several | - | ECOR32_cds_0728 | -
SKMt2 | H+ [extracellular space] + Shikimate [extracellular space] -> H+ [cytosol] + Shikimate [cytosol] | several | - | ECOR32_cds_3417 | -
Siderophore Mediated Iron Acquisition: Staphyloferrin A transport via ABC | ATP [cytosol] + H2O [cytosol] + Iron bound extracellular staphyloferrin B [extracellular space] -> ADP [cytosol] + Fe2+ [cytosol] + H+ [cytosol] + Phosphate [cytosol] + Staphyloferrin B [cytosol] | several | - | - | -
STFRNBt | Staphyloferrin B [cytosol] -> Staphyloferrin B [extracellular space] | several | - | ECOR32_cds_0025 | -
Spermidine transport via ABC system | ATP [cytosol] + H2O [cytosol] + Spermidine [extracellular space] -> ADP [cytosol] + H+ [cytosol] + Phosphate [cytosol] + Spermidine [cytosol] | several | 3.6.3.31 | ECOR32_cds_1229 | -
Sucrose transport via PEP:Pyr PTS | Phosphoenolpyruvate [cytosol] + Sucrose [extracellular space] -> Pyruvate [cytosol] + Sucrose 6-phosphate [cytosol] | several | - | ECOR32_cds_3734 or ECOR32_cds_4081 or (ECOR32_cds_3180 and ECOR32_cds_4081) | -
Sulfate transport via ABC system | ATP [cytosol] + H2O [cytosol] + Sulfate [extracellular space] -> ADP [cytosol] + H+ [cytosol] + Phosphate [cytosol] + Sulfate [cytosol] | several | 3.6.3.25 | ECOR32_cds_0728 or ECOR32_cds_1229 or ECOR32_cds_1517 | -
Sulfur diffusion | Sulfur [extracellular space] <-> Sulfur [cytosol] | several | - | none (spontaneous) | -
Tartrate/succinate antiporter | Succinate [cytosol] + L-tartrate [extracellular space] <-> Succinate [extracellular space] + L-tartrate [cytosol] | several | - | - | -
Thiamine transport via ABC system | ATP [cytosol] + H2O [cytosol] + Thiamin [extracellular space] -> ADP [cytosol] + H+ [cytosol] + Phosphate [cytosol] + Thiamin [cytosol] | several | - | ECOR32_cds_0728 | -
Trehalose  transport via ABC system | ATP [cytosol] + H2O [cytosol] + Trehalose [extracellular space] -> ADP [cytosol] + H+ [cytosol] + Phosphate [cytosol] + Trehalose [cytosol] | several | - | ECOR32_cds_0276 and ECOR32_cds_0277 | -
Trehalose transport via PEP:Pyr PTS | Phosphoenolpyruvate [cytosol] + Trehalose [extracellular space] -> Pyruvate [cytosol] + Alpha,alpha'-Trehalose 6-phosphate [cytosol] | several | 2.7.1.69 | ECOR32_cds_3734 or ECOR32_cds_4081 or (ECOR32_cds_3180 and ECOR32_cds_4081) | -
Thiosulfate permease | H+ [extracellular space] + Thiosulfate [extracellular space] -> H+ [cytosol] + Thiosulfate [cytosol] | several | - | ECOR32_cds_0681 | -
Tetradecanoate transport via proton symport | H+ [periplasm] + Tetradecanoate (n-C14:0) [periplasm] -> H+ [cytosol] + Tetradecanoate (n-C14:0) [cytosol] | several | - | ECOR32_cds_3758 | -
L-valine transport via ABC system | ATP [cytosol] + H2O [cytosol] + L-Valine [extracellular space] -> ADP [cytosol] + H+ [cytosol] + Phosphate [cytosol] + L-Valine [cytosol] | several | - | ECOR32_cds_0728 | -
D-xylose transport via ABC system | ATP [cytosol] + H2O [cytosol] + D-Xylose [extracellular space] -> ADP [cytosol] + H+ [cytosol] + Phosphate [cytosol] + D-Xylose [cytosol] | several | - | ECOR32_cds_0253 or (ECOR32_cds_1403 and ECOR32_cds_1886 and ECOR32_cds_1887) | -
D-xylose transport in via proton symport | H+ [extracellular space] + D-Xylose [extracellular space] -> H+ [cytosol] + D-Xylose [cytosol] | several | - | ECOR32_cds_3034 | -
Zinc transport via ABC system | ATP [cytosol] + H2O [cytosol] + Zinc [extracellular space] -> ADP [cytosol] + H+ [cytosol] + Phosphate [cytosol] + Zinc [cytosol] | several | 3.6.3.5 | ECOR32_cds_1140 or (ECOR32_cds_1229 and ECOR32_cds_2477) | -
D-ribose transport via ABC system | ATP [cytosol] + H2O [cytosol] + D-Ribose [extracellular space] -> ADP [cytosol] + H+ [cytosol] + Phosphate [cytosol] + D-Ribose [cytosol] | several | 3.6.3.17 | ECOR32_cds_0276 or (ECOR32_cds_0276 and ECOR32_cds_0277) or (ECOR32_cds_1886 and ECOR32_cds_1887) or (ECOR32_cds_1886 and ECOR32_cds_3584) or (ECOR32_cds_1401 and ECOR32_cds_1402 and ECOR32_cds_1403) or (ECOR32_cds_1886 and ECOR32_cds_1887 and ECOR32_cds_1888) or (ECOR32_cds_0863 and ECOR32_cds_1402 and ECOR32_cds_1886 and ECOR32_cds_2125) | -
D ribose transport out via ABC system | ATP [cytosol] + H2O [cytosol] + D-Ribose [cytosol] -> ADP [cytosol] + H+ [cytosol] + Phosphate [cytosol] + D-Ribose [extracellular space] | several | - | ECOR32_cds_0863 and ECOR32_cds_1402 and ECOR32_cds_1886 and ECOR32_cds_2125 | -
Boundary reactions, extracellular space, both ways: 4-Hydroxy-benzyl alcohol; Mercury charged 2.
Boundary reactions, cytosol, both ways: Arsenite; Benzaldehyde.

Genes: ECOR32_cds_0313, ECOR32_cds_0471, ECOR32_cds_1459, ECOR32_cds_2470, ECOR32_cds_3897, ECOR32_cds_4267, ECOR32_cds_3734, ECOR32_cds_4081, ECOR32_cds_3180, ECOR32_cds_0090, ECOR32_cds_2983, ECOR32_cds_0728, ECOR32_cds_0276, ECOR32_cds_2234, ECOR32_cds_3034, ECOR32_cds_4385, ECOR32_cds_4386, ECOR32_cds_3422, ECOR32_cds_1229, ECOR32_cds_2086, ECOR32_cds_3652, ECOR32_cds_0729, ECOR32_cds_3648, ECOR32_cds_3758, ECOR32_cds_1851, ECOR32_cds_2008, ECOR32_cds_1517, ECOR32_cds_1214, ECOR32_cds_1213, ECOR32_cds_3730, ECOR32_cds_4021, ECOR32_cds_3182, ECOR32_cds_4079, ECOR32_cds_4080, ECOR32_cds_0923, ECOR32_cds_0277, ECOR32_cds_1546, ECOR32_cds_2221, ECOR32_cds_3114, ECOR32_cds_3115, ECOR32_cds_3116, ECOR32_cds_3117, ECOR32_cds_3762, ECOR32_cds_0275, ECOR32_cds_1326, ECOR32_cds_0283, ECOR32_cds_3595, ECOR32_cds_4020, ECOR32_cds_3731, ECOR32_cds_2065, ECOR32_cds_2111, ECOR32_cds_2548, ECOR32_cds_3584, ECOR32_cds_1647, ECOR32_cds_3760, ECOR32_cds_3470, ECOR32_cds_1886, ECOR32_cds_1887, ECOR32_cds_1401, ECOR32_cds_1402, ECOR32_cds_1403, ECOR32_cds_1888, ECOR32_cds_0863, ECOR32_cds_2125, ECOR32_cds_3417, ECOR32_cds_0025, ECOR32_cds_0681, ECOR32_cds_0253, ECOR32_cds_1140, ECOR32_cds_2477